A KEGG organism pathway
Organism: Clostridium sp. OS1-26 (Prokaryotes > Bacteria > Clostridia > Clostridium)
The steps and any description are KEGG's general ones. This genome's genes are matched to them by orthology.
Only part of this genome's gene assignments is listed here.

Reactions
- 2,4-Diamino-6-nitrotoluene <=> 2,4-Diamino-6-hydroxylaminotoluene (R08034, EC 1.2.7.4). Catalysed by anaerobic carbon-monoxide dehydrogenase catalytic subunit: cooS (RCG18_05090), cooS (RCG18_17230).

This pathway is Nitrotoluene degradation - Clostridium sp. OS1-26.
KEGG pathway cloo00633
Class: Metabolism > Xenobiotics biodegradation and metabolism
